C_symbiosum (DriesClose/Validation-PaRMMoSaHN): ethylmalonyl-CoA pathway
Organism: an organism or community that the file does not name
16 reactions and 13 genes.

1. (3S)-3-carboxy-3-hydroxypropanoyl-CoA glyoxylate-lyase (acetyl-CoA-forming) (rxn00331_c0), EC 4.1.3.24
   Malyl-CoA <=> Glyoxalate + Acetyl-CoA  (cytosol)
   Genes: NOEMGP_11000
   KEGG R00473; MetaNetX MNXR106546

2. Acetyl-CoA:acetyl-CoA C-acetyltransferase (rxn00178_c0), EC 2.3.1.16, 2.3.1.9
   2 Acetyl-CoA <=> CoA + Acetoacetyl-CoA  (cytosol)
   Genes: NOEMGP_10645 or NOEMGP_14215 or NOEMGP_15040
   KEGG R00238; MetaNetX MNXR95194

3. (R)-3-Hydroxybutanoyl-CoA:NADP+ oxidoreductase (rxn01453_c0), EC 1.1.1.36
   H+ + NADPH + Acetoacetyl-CoA => NADP + (R)-3-Hydroxybutanoyl-CoA  (cytosol)
   Genes: NOEMGP_10575 or NOEMGP_14435
   KEGG R01977; MetaNetX MNXR107256

4. (3R)-3-Hydroxybutanoyl-CoA hydro-lyase (rxn02168_c0), EC 4.2.1.55
   (R)-3-Hydroxybutanoyl-CoA <=> H2O + Crotonyl-CoA  (cytosol)
   Genes: NOEMGP_10640 or NOEMGP_10675 or NOEMGP_14210 or NOEMGP_15035
   KEGG R03027; MetaNetX MNXR107898

5. (S)-3-Hydroxybutanoyl-CoA hydro-lyase (rxn02167_c0), EC 4.2.1.55
   (S)-3-Hydroxybutyryl-CoA <=> H2O + Crotonyl-CoA  (cytosol)
   Genes: NOEMGP_10640 or NOEMGP_10675 or NOEMGP_14210 or NOEMGP_15035
   KEGG R03026; MetaNetX MNXR97883

6. rxn03874 (rxn03874_c0), EC 4.2.1.55
   H2O + H+ + Crotonyl-CoA <=> 3-Hydroxybutanoyl-CoA  (cytosol)
   Genes: NOEMGP_10640 or NOEMGP_10675 or NOEMGP_14210 or NOEMGP_15035
   KEGG R05595; MetaNetX MNXR109706

7. (S)-3-Hydroxybutanoyl-CoA:NADP+ oxidoreductase (rxn03861_c0), EC 1.1.1.157
   2 H+ + NADPH + Acetoacetyl-CoA => NADP + 3-Hydroxybutanoyl-CoA  (cytosol)
   Genes: NOEMGP_10575 or NOEMGP_10635 or NOEMGP_14205 or NOEMGP_14435 or NOEMGP_15045
   KEGG R05576; MetaNetX MNXR109694

8. 3_Hydroxybutyryl_CoA_reductase (rxn11381_c0), EC 1.1.1.36
   NAD + M_3_Hydroxybutyryl_CoA <=> 2 H+ + NADH + Acetoacetyl-CoA  (cytosol)
   Genes: NOEMGP_10575 or NOEMGP_14435

9. butanoyl-CoA:acetyl-CoA C-butanoyltransferase (rxn00874_c0), EC 2.3.1.9, 2.3.1.16
   Acetyl-CoA + Butyryl-CoA <=> CoA + 3-Oxohexanoyl-CoA  (cytosol)
   Genes: NOEMGP_10645 or NOEMGP_14215 or NOEMGP_15040
   KEGG R01177; MetaNetX MNXR95196

10. (3R)-3-Hydroxyacyl-CoA:NADP+ oxidoreductase (rxn12770_c0), EC 1.1.1.36
   H+ + NADPH + 3-Oxohexanoyl-CoA <=> NADP + (R)-Hydroxyhexanoyl-CoA  (cytosol)
   Genes: NOEMGP_10575 or NOEMGP_14435

11. L-erythro-3-Methylmalyl-CoA glyoxylate-lyase (propanoyl-CoA-forming) (rxn00682_c0), EC 4.1.3.24
   H+ + Glyoxalate + Propionyl-CoA <=> L-erythro-3-Methylmalyl-CoA  (cytosol)
   Genes: NOEMGP_11000
   KEGG R00934; MetaNetX MNXR106758

12. (3R)-3-Hydroxyacyl-CoA:NADP+ oxidoreductase (rxn06038_c0), EC 1.1.1.36
   NADP + (R)-3-Hydroxyacyl-CoA <=> H+ + NADPH + 3-Oxoacyl-CoA  (cytosol)
   Genes: NOEMGP_10575 or NOEMGP_14435
   KEGG R01779; MetaNetX MNXR107165

13. (3R)-3-Hydroxyacyl-CoA:NADP+ oxidoreductase (rxn12767_c0), EC 1.1.1.36
   H+ + NADPH + 3-Oxodecanoyl-CoA <=> NADP + (R)-Hydroxydecanoyl-CoA  (cytosol)
   Genes: NOEMGP_10575 or NOEMGP_14435

14. (R)-Hydroxyacyl-CoA:NADP oxidoreductase (rxn12768_c0), EC 1.1.1.36
   H+ + NADPH + 3-Oxododecanoyl-CoA <=> NADP + (R)-3-Hydroxydodecanoyl-CoA  (cytosol)
   Genes: NOEMGP_10575 or NOEMGP_14435

15. (3R)-3-Hydroxyacyl-CoA:NADP+ oxidoreductase (rxn12769_c0), EC 1.1.1.36
   H+ + NADPH + 3-Oxotetradecanoyl-CoA <=> NADP + (R)-3-hydroxytetradecanoyl-coa  (cytosol)
   Genes: NOEMGP_10575 or NOEMGP_14435

16. (3R)-3-Hydroxyacyl-CoA:NADP+ oxidoreductase (rxn12771_c0), EC 1.1.1.36
   H+ + NADPH + 3-Oxooctanoyl-CoA <=> NADP + (R)-Hydroxyoctanoyl-CoA  (cytosol)
   Genes: NOEMGP_10575 or NOEMGP_14435

Genes: NOEMGP_10645, NOEMGP_14215, NOEMGP_15040, NOEMGP_11000, NOEMGP_10575, NOEMGP_14435, NOEMGP_10640, NOEMGP_10675, NOEMGP_14210, NOEMGP_15035, NOEMGP_10635, NOEMGP_14205, NOEMGP_15045